2702.488 (emmamglass/bacterialvaginosis_interactions): Aminobenzoate degradation
Organism: Gardnerella vaginalis
4 reactions and 4 genes.
The model file names no subsystems; reactions are grouped by the subsystem or pathway that their identifiers have in BiGG, VMH, KEGG or MetaCyc, so a group may be only a fragment of its pathway.
Identifiers like pstg:E8M01_18255 are KEGG genes, often of other species, which seem to stand in for this genome's matching genes.

1. nitrosobenzene:NADP+ oxidoreductase, EC 1.7.1.-
   Nitrobenzol + NADPH + H+ <-> Nitrosobenzene + H2O + NADP  (cytosol)
   Genes: ag:AAK26512

2. hydroxylaminobenzene:NADP+ oxidoreductase, EC 1.7.1.-
   NADPH + H+ + Nitrosobenzene <-> N-Hydroxyarylamine + NADP  (cytosol)
   Genes: ag:AAK26512

3. vanillin:NAD oxidoreductase, EC 1.2.1.67
   Vanillin + H2O + NAD <-> Vanillate + NADH + 2 H+  (cytosol)
   Genes: pstg:E8M01_18255 or phr:C6569_00880

4. Acylamide aminohydrolase, EC 3.5.1.4
   Benzamide + H2O -> NH3 + Benzoate  (cytosol)
   Genes: lagg:B0E33_10030